One subsystem of AGORA2 Bacteroidetes oral taxon 274 str F0058, a genome-scale metabolic model of Bacteroidetes oral taxon 274 str F0058, version 2.01: 9 reactions and 6 genes.

1. DCMP Deaminase, EC 3.5.4.12
   dCMP + H2O + H+ ⇌ dUMP + Ammonium  (cytosol)
   Genes: HMPREF0156_RS07435

2. 5-Nucleotidase (dUMP), EC 3.1.3.5, 3.1.3.89
   dUMP + H2O → Deoxyuridine + phosphate  (cytosol)
   Genes: (HMPREF0156_RS05040 or HMPREF0156_RS07795) or HMPREF0156_RS03130

3. DUTP Diphosphatase, EC 3.6.1.-, 3.6.1.23, 3.6.1.9
   dUTP + H2O → dUMP + H+ + Diphosphate  (cytosol)
   Genes: HMPREF0156_RS04045

4. 5-Nucleotidase (UMP), EC 3.1.3.5
   H2O + UMP → phosphate + Uridine  (cytosol)
   Genes: HMPREF0156_RS07795 or HMPREF0156_RS05040

5. 5-Nucleotidase (dCMP), EC 3.1.3.5, 3.1.3.89
   dCMP + H2O → Deoxycytidine + phosphate  (cytosol)
   Genes: HMPREF0156_RS05040 or HMPREF0156_RS07795

6. Deoxycytidine Deaminase, EC 3.5.4.5
   Deoxycytidine + H2O + H+ → Deoxyuridine + Ammonium  (cytosol)
   Genes: HMPREF0156_RS00585

7. 5-Nucleotidase (CMP), EC 3.1.3.5, 3.1.3.91
   CMP + H2O → Cytidine + phosphate  (cytosol)
   Genes: HMPREF0156_RS05040 or HMPREF0156_RS07795

8. Cytidine Deaminase, EC 3.5.4.5
   Cytidine + H2O + H+ → Ammonium + Uridine  (cytosol)
   Genes: HMPREF0156_RS00585

9. 5-Nucleotidase (dTMP), EC 3.1.3.35, 3.1.3.5, 3.1.3.89
   dTMP + H2O → phosphate + Thymidine  (cytosol)
   Genes: HMPREF0156_RS07795 or HMPREF0156_RS05040

Subsystem: Pyrimidine catabolism